Pentose and glucuronate interconversions in Lacticaseibacillus rhamnosus
Subsystem of Lactobacillus rhamnosus strain ASCC 1521 (Tjmoutinho/Lactobacillus), a genome-scale metabolic model of Lacticaseibacillus rhamnosus. It holds 17 reactions and 16 genes.
The model file names no subsystems; reactions are grouped by the subsystem or pathway that their identifiers have in BiGG, VMH, KEGG or MetaCyc, so a group may be only a fragment of its pathway.

1. L-ribulose-5-phosphate 4-epimerase (rxn04082_c), EC 5.1.3.4
   L-ribulose-5-phosphate <-> D-Xylulose5-phosphate  (cytosol)
   Genes: 47715_._211_._peg_._1569

2. ATP:D-xylulose 5-phosphotransferase (rxn01199_c), EC 2.7.1.17
   ATP + D-Lyxulose <-> ADP + H+ + D-Xylulose5-phosphate  (cytosol)
   Genes: 47715_._211_._peg_._110

3. ATP:D-ribulose 5-phosphotransferase (rxn01114_c), EC 2.7.1.16, 2.7.1.47
   ATP + D-Ribulose <-> ADP + H+ + D-Ribulose5-phosphate  (cytosol)
   Genes: 47715_._211_._peg_._7

4. D-xylose aldose-ketose-isomerase (rxn01044_c), EC 5.3.1.5
   Xylose <-> D-Lyxulose  (cytosol)
   Genes: 47715_._211_._peg_._2790

5. UTP:alpha-D-glucose-1-phosphate uridylyltransferase (rxn00213_c), EC 2.7.7.9
   UTP + Glucose-1-phosphate <-> PPi + UDP-glucose  (cytosol)
   Genes: 47715_._211_._peg_._1565

6. ATP:3-dehydro-L-gulonate 6-phosphotransferase (rxn04930_c), EC 2.7.1.53
   ATP + 3-Dehydro-L-gulonate <-> ADP + H+ + 3-keto-L-gulonate-6-phosphate  (cytosol)
   Genes: 47715_._211_._peg_._52

7. D-Galacturonate aldose-ketose-isomerase (rxn01457_c), EC 5.3.1.12
   D-Galacturonate <-> D-Tagaturonate  (cytosol)
   Genes: 47715_._211_._peg_._2193

8. ATP:L-xylulose 1-phosphotransferase (rxn01390_c), EC 2.7.1.5
   ATP + L-Lyxulose <-> ADP + H+ + L-Xylulose 1-phosphate  (cytosol)
   Genes: 47715_._211_._peg_._715 or 47715_._211_._peg_._52

9. L-xylulose 1-phosphate glycolaldehyde-lyase (glycerone-phosphate-forming) (rxn01308_c), EC 4.1.2.19
   L-Xylulose 1-phosphate <-> Glycerone-phosphate + Glycolaldehyde  (cytosol)
   Genes: 47715_._211_._peg_._170

10. L-ribulose-5-phosphate 3-epimerase (rxn02321_c), EC 5.-.-.-, 5.1.3.1, 5.1.3.22
   L-ribulose-5-phosphate <-> L-Xylulose 5-phosphate  (cytosol)
   Genes: 47715_._211_._peg_._1166 or 47715_._211_._peg_._376

11. ATP:L-xylulose 5-phosphotransferase (rxn01389_c), EC 2.7.1.53
   ATP + L-Lyxulose <-> ADP + H+ + L-Xylulose 5-phosphate  (cytosol)
   Genes: 47715_._211_._peg_._52

12. D-Mannonate:NAD+ 5-oxidoreductase (rxn01775_c), EC 1.1.1.57
   NAD + D-Mannonate <-> NADH + H+ + D-Fructuronate  (cytosol)
   Genes: 47715_._211_._peg_._2195

13. D-glucuronate aldose-ketose-isomerase (rxn01080_c), EC 5.3.1.12
   Glucuronate <-> D-Fructuronate  (cytosol)
   Genes: 47715_._211_._peg_._2193

14. L-Arabitol:NADP+ 1-oxidoreductase (rxn01291_c), EC 1.1.1.21
   NADP + L-Lyxitol <-> NADPH + H+ + L-Arabinose  (cytosol)
   Genes: 47715_._211_._peg_._224

15. L-Arabinose aldose-ketose-isomerase (rxn01292_c), EC 5.3.1.4
   L-Arabinose <-> L-Ribulose  (cytosol)
   Genes: 47715_._211_._peg_._2733

16. D-mannonate hydro-lyase (rxn03885_c), EC 4.2.1.8
   D-Mannonate -> H2O + 2-keto-3-deoxygluconate  (cytosol)
   Genes: 47715_._211_._peg_._2194

17. 2-Dehydro-3-deoxy-D-gluconate:NAD+ 5-oxidoreductase (rxn01124_c), EC 1.1.1.125, 1.1.1.127
   NAD + 2-keto-3-deoxygluconate <-> NADH + H+ + 2,5-Diketo-3-deoxy-D-gluconate  (cytosol)
   Genes: 47715_._211_._peg_._735 or 47715_._211_._peg_._735